Naphthalene degradation in Klebsiella pneumoniae UHKPC32
Subsystem of AGORA2 Klebsiella pneumoniae UHKPC32, a genome-scale metabolic model of Klebsiella pneumoniae UHKPC32, version 2.01. It holds 5 reactions and 3 genes.
Reactions are grouped by the subsystem they have in other AGORA2 strains.

reaction | equation | compartment | EC | gene rule | PMID
HSNOOX: salicylate,NADH:oxygen oxidoreductase | 4-Hydroxymethylsalicylate + 2 H+ + NADH + O2 -> 4-Hydroxymethylcatechol + CO2 + H2O + NAD+ | cytoplasm | 1.14.13.1 | HK48_RS07445 | -
MCREAOOX: salicylate,NADH:oxygen oxidoreductase | 2 H+ + m-Cresotic acid + NADH + O2 -> 4-Methylcatechol + CO2 + H2O + NAD+ | cytoplasm | 1.14.13.1 | HK48_RS07445 | -
NP2MSUCCS: Spore photoproduct lyase (EC 4.1.99.-) | 2-Methylnaphthalene + Fumarate -> Naphthyl-2-methyl-succinic acid | cytoplasm | 4.1.99.- | WP_002916855.1 | -
SNCOAT: Acetyl-CoA:acetoacetyl-CoA transferase, alpha subunit (EC 2.8.3.8) | Naphthyl-2-methyl-succinic acid + Succinyl-CoA <-> Naphthyl-2-methyl-succinyl-CoA + Succinate | cytoplasm | 2.8.3.- | HK48_RS07620 and HK48_RS07620 | -
SNOOX: salicylate,NADH:oxygen oxidoreductase | 3-Methylsalicylate + 2 H+ + NADH + O2 -> 3-Methylcatechol + CO2 + H2O + NAD+ | cytoplasm | 1.14.13.1 | HK48_RS07445 | -